Glycine, serine, alanine, and threonine metabolism in Campylobacter ureolyticus RIGS 9880
Subsystem of AGORA2 Campylobacter ureolyticus RIGS 9880, a genome-scale metabolic model of Campylobacter ureolyticus RIGS 9880, version 2.01. It holds 11 reactions and 12 genes.

reaction | equation | compartment | EC | gene rule | PMID
ASPKi: aspartate kinase, irreversible | L-aspartate + ATP → 4-Phospho-L-aspartate + ADP | cytosol | - | CUREO_RS04035 | -
ASAD: aspartate-semialdehyde dehydrogenase | L-Aspartate 4-semialdehyde + NADP+ + phosphate ⇌ 4-Phospho-L-aspartate + H+ + NADPH | cytosol | 1.2.1.11 | CUREO_RS04840 | -
HSDx: homoserine dehydrogenase (NADH) | L-homoserine + NAD+ ⇌ L-Aspartate 4-semialdehyde + H+ + NADH | cytosol | 1.1.1.3 | CUREO_RS08225 | -
HSDy: homoserine dehydrogenase (NADPH) | L-homoserine + NADP+ ⇌ L-Aspartate 4-semialdehyde + H+ + NADPH | cytosol | 1.1.1.3 | CUREO_RS08225 | -
HSK: homoserine kinase | ATP + L-homoserine → ADP + H+ + O-phosphonato-L-homoserine(2-) | cytosol | 2.7.1.39 | CUREO_RS01360 | -
THRS: Threonine Synthase | H2O + O-phosphonato-L-homoserine(2-) → phosphate + L-threonine | cytosol | 4.2.3.1 | CUREO_RS05035 | -
THRD_L: L-Threonine Deaminase | L-threonine → 2-Oxobutanoate + Ammonium | cytosol | 4.3.1.19 | CUREO_RS04200 | -
PGCDr: 3-Phospho-D-glycerateNAD+ 2-oxidoreductase | 3-Phospho-D-glycerate + NAD+ ⇌ 3-phosphonatooxypyruvate(3-) + H+ + NADH | cytosol | 1.1.1.95 | CUREO_RS01815 or CUREO_RS07390 | -
PSERT: Phosphoserine Transaminase | 3-phosphonatooxypyruvate(3-) + L-glutamate → 2-Oxoglutarate + O-Phospho-L-serine | cytosol | 2.6.1.52 | CUREO_RS07245 | -
PSP_L: Phosphoserine Phosphatase (L-Serine) | H2O + O-Phospho-L-serine → phosphate + L-serine | cytosol | 3.1.3.3 | CUREO_RS07315 or CUREO_RS04795 | -
GHMT2r: Glycine Hydroxymethyltransferase, Reversible | L-serine + 5,6,7,8-Tetrahydrofolate ⇌ Glycine + H2O + 5,10-Methylenetetrahydrofolate | cytosol | 2.1.2.1 | CUREO_RS06980 | -